Gut microbiome atlas model msp_0150c: Vitamin B6 metabolism
Organism: [Clostridium] methylpentosum (metagenomic species pangenome msp_0150c)
8 reactions.
The model file names no subsystems; reactions are grouped by the subsystem or pathway that their identifiers have in BiGG, VMH, KEGG or MetaCyc, so a group may be only a fragment of its pathway.

reaction | equation | compartment | EC | gene rule | PMID
rxn00124: ATP:pyridoxal 5'-phosphotransferase | ATP + Pyridoxal → ADP + Pyridoxal phosphate | cytosol | 2.7.1.35 | - | -
rxn01249: Pyridoxine:NADP+ 4-oxidoreductase | NADPH + H+ + Pyridoxal → NADP + Pyridoxol | cytosol | 1.1.1.65 | - | -
rxn01396: ATP:pyridoxal 5'-phosphotransferase | ATP + Pyridoxol → ADP + Pyridoxine phosphate | cytosol | 2.7.1.35 | - | -
rxn01807: ATP:pyridoxal 5'-phosphotransferase | ATP + PM → ADP + Pyridoxamine phosphate | cytosol | 2.7.1.35 | - | -
rxn03445: O-Phospho-4-hydroxy-L-threonine:2-oxoglutarate aminotransferase | 2-Oxoglutarate + 4-(Phosphonooxy)-threonine ⇌ L-Glutamate + 2-Oxo-3-hydroxy-4-phosphobutanoate | cytosol | 2.6.1.52 | - | -
rxn03446: O-Phospho-4-hydroxy-L-threonine phospho-lyase (adding water) | H2O + 4-(Phosphonooxy)-threonine → Phosphate + H+ + 4-Hydroxy-L-threonine | cytosol | 4.2.3.1 | - | -
rxn03951: NAD-dependent threonine 4-phosphate dehydrogenase | NAD + 4-(Phosphonooxy)-threonine ⇌ NADH + H+ + 2-Amino-3-oxo-4-phosphonooxybutyrate | cytosol | 1.1.1.262 | - | -
rxn05116 | H+ + 2-Amino-3-oxo-4-phosphonooxybutyrate → CO2 + 3-Amino-2-oxopropyl phosphate | cytosol | - | - | -